Transport [c, mm] in an organism or community that the file does not name
Subsystem of tarmodel2 (hongzhonglu/AlphaGEM), a genome-scale metabolic model of an organism or community that the file does not name. It holds 15 reactions and 4 genes.

1. H2O transport, cytoplasm-mitochondrial membrane (r_3668)
   H2O [cytosol] <=> H2O [mitochondrial membrane]
   MetaNetX MNXR98641

2. carbon dioxide transport, cytoplasm-mitochondrial membrane (r_3669)
   CO2 [cytosol] <=> CO2 [mitochondrial membrane]
   MetaNetX MNXR96810

3. palmitoleoyl-CoA transport, cytoplasm-mitochondrial membrane (r_3670)
   palmitoleoyl-CoA(4-) [cytosol] <=> palmitoleoyl-CoA(4-) [mitochondrial membrane]

4. oleoyl-CoA transport, cytoplasm-mitochondrial membrane (r_3671)
   oleoyl-CoA [cytosol] <=> oleoyl-CoA [mitochondrial membrane]
   MetaNetX MNXR128426

5. diglyceride (1-16:0, 2-16:1) transport, mitochondrial membrane-cytoplasm (r_3672)
   diglyceride (1-16:0, 2-16:1) [mitochondrial membrane] <=> diglyceride (1-16:0, 2-16:1) [cytosol]

6. diglyceride (1-16:1, 2-16:1) transport, mitochondrial membrane-cytoplasm (r_3673)
   diglyceride (1-16:1, 2-16:1) [mitochondrial membrane] <=> diglyceride (1-16:1, 2-16:1) [cytosol]

7. diglyceride (1-18:0, 2-16:1) transport, mitochondrial membrane-cytoplasm (r_3674)
   diglyceride (1-18:0, 2-16:1) [mitochondrial membrane] <=> diglyceride (1-18:0, 2-16:1) [cytosol]

8. diglyceride (1-18:1, 2-16:1) transport, mitochondrial membrane-cytoplasm (r_3675)
   diglyceride (1-18:1, 2-16:1) [mitochondrial membrane] <=> diglyceride (1-18:1, 2-16:1) [cytosol]

9. diglyceride (1-16:0, 2-18:1) transport, mitochondrial membrane-cytoplasm (r_3676)
   diglyceride (1-16:0, 2-18:1) [mitochondrial membrane] <=> diglyceride (1-16:0, 2-18:1) [cytosol]

10. diglyceride (1-16:1, 2-18:1) transport, mitochondrial membrane-cytoplasm (r_3677)
   diglyceride (1-16:1, 2-18:1) [mitochondrial membrane] <=> diglyceride (1-16:1, 2-18:1) [cytosol]

11. palmitate transport, mitochondrial membrane-cytoplasm (r_3678)
   palmitate [mitochondrial membrane] <=> palmitate [cytosol]
   MetaNetX MNXR99101

12. stearate transport, mitochondrial membrane-cytoplasm (r_3679)
   stearate [mitochondrial membrane] <=> stearate [cytosol]
   MetaNetX MNXR99109

13. coenzyme A transport, mitochondrial membrane-cytoplasm (r_3680)
   CoA [mitochondrial membrane] <=> CoA [cytosol]
   Genes: A0A1D8PED5 or Q5A7A9 or Q5ANI2 or A0A1D8PG00
   MetaNetX MNXR96815

14. phosphatidylglycerol transport (r_4060)
   phosphatidylglycerol backbone [mitochondrial membrane] => phosphatidylglycerol backbone [cytosol]
   Note: pseudo-reaction part of the SLIMEr formalism (PR #112); units in mg/gDWh

15. cardiolipin transport (r_4061)
   cardiolipin backbone [mitochondrial membrane] => cardiolipin backbone [cytosol]
   Note: pseudo-reaction part of the SLIMEr formalism (PR #112); units in mg/gDWh